Purine synthesis in Prevotella pleuritidis JCM 14110
Subsystem of AGORA2 Prevotella pleuritidis JCM 14110, a genome-scale metabolic model of Prevotella pleuritidis JCM 14110, version 2.01. It holds 11 reactions and 10 genes.
Reactions are grouped by the subsystem they have in other AGORA2 strains.

1. adenylsuccinate lyase (ADSL1r), EC 4.3.2.2
   N6-(1,2-Dicarboxyethyl)-AMP ⇌ AMP + Fumarate  (cytoplasm)
   Genes: JCM14110_RS07955
   Rhea 16856; KEGG R01083; MetaNetX MNXR95493

2. adenylosuccinate lyase (ADSL2r), EC 4.3.2.2
   (S)-2-[5-Amino-1-(5-phospho-D-ribosyl)imidazole-4-carboxamido]succinate ⇌ 5-Amino-1-(5-Phospho-D-ribosyl)imidazole-4-carboxamide + Fumarate  (cytoplasm)
   Genes: JCM14110_RS07955
   MetaNetX MNXR95494

3. Phosphoribosylaminoimidazolecarboxamide Formyltransferase (AICART), EC 2.1.2.3
   10-Formyltetrahydrofolate + 5-Amino-1-(5-Phospho-D-ribosyl)imidazole-4-carboxamide ⇌ 5-Formamido-1-(5-phospho-D-ribosyl)imidazole-4-carboxamide + 5,6,7,8-Tetrahydrofolate  (cytoplasm)
   Genes: (JCM14110_RS06180 or JCM14110_RS06535) and (JCM14110_RS06180 or JCM14110_RS06535)
   Rhea 22195; KEGG R04560; MetaNetX MNXR95639

4. IMP Cyclohydrolase (IMPC), EC 2.1.2.3, 3.5.4.10
   Water + IMP ⇌ 5-Formamido-1-(5-phospho-D-ribosyl)imidazole-4-carboxamide  (cytoplasm)
   Genes: (JCM14110_RS06535 or JCM14110_RS06180) and (JCM14110_RS06180 or JCM14110_RS06535)
   Rhea 18448; KEGG R01127; MetaNetX MNXR100783

5. Glutamine Phosphoribosyldiphosphate Amidotransferase (GLUPRT), EC 2.4.2.14
   L-glutamine + Water + 5-Phospho-alpha-D-ribose 1-diphosphate → L-glutamate + Diphosphate + 5-Phospho-beta-D-ribosylamine  (cytoplasm)
   Genes: JCM14110_RS02880
   Rhea 14908; KEGG R01072; MetaNetX MNXR100287

6. phosphoribosylglycinamide synthetase (PRAGS), EC 6.3.4.13
   ATP + Glycine + 5-Phospho-beta-D-ribosylamine → ADP + N1-(5-Phospho-D-ribosyl)glycinamide + proton + hydrogenphosphate  (cytoplasm)
   Genes: JCM14110_RS08650
   MetaNetX MNXR69784

7. phosphoribosylglycinamide formyltransferase, irreversible (GARFTi), EC 2.1.2.2
   10-Formyltetrahydrofolate + N1-(5-Phospho-D-ribosyl)glycinamide → N2-Formyl-N1-(5-phospho-D-ribosyl)glycinamide + proton + 5,6,7,8-Tetrahydrofolate  (cytoplasm)
   Genes: JCM14110_RS09850
   MetaNetX MNXR2551

8. Phosphoribosylformylglycinamidine Synthase (PRFGS), EC 6.3.5.3
   ATP + N2-Formyl-N1-(5-phospho-D-ribosyl)glycinamide + L-glutamine + Water → ADP + 2-(Formamido)-N1-(5-phospho-D-ribosyl)acetamidine + L-glutamate + proton + hydrogenphosphate  (cytoplasm)
   Genes: JCM14110_RS08080 and JCM14110_RS08080 and unknown gene
   MetaNetX MNXR103165

9. phosphoribosylaminoimidazole synthase (PRAIS), EC 6.3.3.1
   ATP + 2-(Formamido)-N1-(5-phospho-D-ribosyl)acetamidine → ADP + 5-amino-1-(5-phospho-D-ribosyl)imidazole + 2 proton + hydrogenphosphate  (cytoplasm)
   Genes: JCM14110_RS00985
   MetaNetX MNXR103157

10. Phosphoribosylaminoimidazole carboxylase (AIRC4), EC 4.1.1.21
   5-amino-1-(5-phospho-D-ribosyl)imidazole + ATP + Bicarbonate → 5-amino-1-(5-phospho-D-ribosyl)imidazole-4-carboxylate + ADP + proton + hydrogenphosphate  (cytoplasm)
   Genes: unknown gene and JCM14110_RS02105
   MetaNetX MNXR79878

11. phosphoribosylaminoimidazolesuccinocarboxamide synthase (PRASCSi), EC 6.3.2.6
   5-amino-1-(5-phospho-D-ribosyl)imidazole-4-carboxylate + L-aspartate + ATP → (S)-2-[5-Amino-1-(5-phospho-D-ribosyl)imidazole-4-carboxamido]succinate + ADP + proton + hydrogenphosphate  (cytoplasm)
   Genes: JCM14110_RS01000
   MetaNetX MNXR103158